EMBL GEMs Mobiluncus curtisii ATCC 43063: Alanine and Aspartate Metabolism
Organism: Mobiluncus curtisii ATCC 43063
5 reactions and 6 genes.
The model file names no subsystems; reactions are grouped by the subsystem or pathway that their identifiers have in BiGG, VMH, KEGG or MetaCyc, so a group may be only a fragment of its pathway.

1. Alanine racemase, EC 5.1.1.1
   L-Alanine <=> D-Alanine  (cytosol)
   Genes: alr [WP_013188702_1]

2. L-alanine transaminase, EC 2.6.1.2
   2-Oxoglutarate + L-Alanine <=> L-Glutamate + Pyruvate  (cytosol)
   Genes: HMPREF0573_RS04125 [WP_004007657_1] or HMPREF0573_RS03460 [WP_041797927_1]

3. Aspartate transaminase, EC 2.6.1.1
   2-Oxoglutarate + L-Aspartate <=> L-Glutamate + Oxaloacetate  (cytosol)
   Genes: HMPREF0573_RS04125 [WP_004007657_1] or HMPREF0573_RS05620 [WP_041797985_1]

4. L-aspartate oxidase, EC 1.4.3.2
   L-Aspartate + H2O + O2 => Hydrogen peroxide + Ammonium + Oxaloacetate  (cytosol)
   Genes: nadB [WP_013188807_1]

5. L-aspartase, EC 4.3.1.1
   L-Aspartate => Fumarate + Ammonium  (cytosol)
   Genes: aspA [WP_004010576_1]